SRR9222262.asm1 (Gibbons-Lab/2021_microbiome_course_data): Nicotinate and nicotinamide metabolism
Organism: an organism or community that the file does not name
3 reactions and 1 gene.
The model file names no subsystems; reactions are grouped by the subsystem or pathway that their identifiers have in BiGG, VMH, KEGG or MetaCyc, so a group may be only a fragment of its pathway.

reaction | equation | compartment | EC | gene rule | PMID
ASPO2: L-aspartate oxidase | L-Aspartate + NAD+ → 2 H+ + Iminoaspartate + NADH | cytosol | 1.4.1.21 | k141_67_92 | -
ASPO2y: L-aspartate oxidase | L-Aspartate + NADP+ → 2 H+ + Iminoaspartate + NADPH | cytosol | 1.4.1.21 | k141_67_92 | -
NAPRT: NAPRTase (rev) | H+ + Nicotinate + 5-Phospho-alpha-D-ribose 1-diphosphate ⇌ Nicotinate D-ribonucleotide + Diphosphate | cytosol | 2.4.2.11 | - | -